One subsystem of Pseudomonas_E_iridis_S37_bc32__testmultiplegenomes_RAST_fbamodel_SEED_model (TheMEMOLab/SalmonMicrobialGenomeAtlas_SMGA), a genome-scale metabolic model of an organism or community that the file does not name: 12 reactions and 26 genes.
The model file names no subsystems; reactions are grouped by the subsystem or pathway that their identifiers have in BiGG, VMH, KEGG or MetaCyc, so a group may be only a fragment of its pathway.

1. Acetyl-CoA:acetyl-CoA C-acetyltransferase, EC 2.3.1.9
   2 Acetyl-CoA -> CoA + Acetoacetyl-CoA  (cytosol_0)
   Genes: (Pseudomonas_E_iridis_S37_bc32__testmultiplegenomes.RAST.CDS.3165 or Pseudomonas_E_iridis_S37_bc32__testmultiplegenomes.RAST.CDS.2679 or Pseudomonas_E_iridis_S37_bc32__testmultiplegenomes.RAST.CDS.1148) or (Pseudomonas_E_iridis_S37_bc32__testmultiplegenomes.RAST.CDS.3165 or Pseudomonas_E_iridis_S37_bc32__testmultiplegenomes.RAST.CDS.885 or Pseudomonas_E_iridis_S37_bc32__testmultiplegenomes.RAST.CDS.4253 or Pseudomonas_E_iridis_S37_bc32__testmultiplegenomes.RAST.CDS.1148 or Pseudomonas_E_iridis_S37_bc32__testmultiplegenomes.RAST.CDS.1086) or (Pseudomonas_E_iridis_S37_bc32__testmultiplegenomes.RAST.CDS.5005 or Pseudomonas_E_iridis_S37_bc32__testmultiplegenomes.RAST.CDS.5006) or Pseudomonas_E_iridis_S37_bc32__testmultiplegenomes.RAST.CDS.2000

2. (S)-3-Hydroxybutanoyl-CoA:NAD+ oxidoreductase, EC 1.1.1.211, 1.1.1.35
   NAD + (S)-3-Hydroxybutyryl-CoA <-> NADH + H+ + Acetoacetyl-CoA  (cytosol_0)
   Genes: (Pseudomonas_E_iridis_S37_bc32__testmultiplegenomes.RAST.CDS.3164 or Pseudomonas_E_iridis_S37_bc32__testmultiplegenomes.RAST.CDS.4669 or Pseudomonas_E_iridis_S37_bc32__testmultiplegenomes.RAST.CDS.1085) or (Pseudomonas_E_iridis_S37_bc32__testmultiplegenomes.RAST.CDS.494 or Pseudomonas_E_iridis_S37_bc32__testmultiplegenomes.RAST.CDS.4669 or Pseudomonas_E_iridis_S37_bc32__testmultiplegenomes.RAST.CDS.3164 or Pseudomonas_E_iridis_S37_bc32__testmultiplegenomes.RAST.CDS.1085)

3. (S)-3-Hydroxybutanoyl-CoA hydro-lyase, EC 4.2.1.-, 4.2.1.17, 4.2.1.55
   (S)-3-Hydroxybutyryl-CoA -> H2O + Crotonyl-CoA  (cytosol_0)
   Genes: (Pseudomonas_E_iridis_S37_bc32__testmultiplegenomes.RAST.CDS.1085 or Pseudomonas_E_iridis_S37_bc32__testmultiplegenomes.RAST.CDS.4669 or Pseudomonas_E_iridis_S37_bc32__testmultiplegenomes.RAST.CDS.3164 or Pseudomonas_E_iridis_S37_bc32__testmultiplegenomes.RAST.CDS.494) or (Pseudomonas_E_iridis_S37_bc32__testmultiplegenomes.RAST.CDS.2002 or Pseudomonas_E_iridis_S37_bc32__testmultiplegenomes.RAST.CDS.1331)

4. Butanoyl-CoA:oxygen 2-oxidoreductase, EC 1.3.3.6, 1.3.8.1, 1.3.99.-
   Crotonyl-CoA + FADH2 -> FAD + H+ + Butyryl-CoA  (cytosol_0)
   Genes: Pseudomonas_E_iridis_S37_bc32__testmultiplegenomes.RAST.CDS.2001 or (Pseudomonas_E_iridis_S37_bc32__testmultiplegenomes.RAST.CDS.5790 or Pseudomonas_E_iridis_S37_bc32__testmultiplegenomes.RAST.CDS.4709 or Pseudomonas_E_iridis_S37_bc32__testmultiplegenomes.RAST.CDS.1350 or Pseudomonas_E_iridis_S37_bc32__testmultiplegenomes.RAST.CDS.3613 or Pseudomonas_E_iridis_S37_bc32__testmultiplegenomes.RAST.CDS.3068 or Pseudomonas_E_iridis_S37_bc32__testmultiplegenomes.RAST.CDS.789 or Pseudomonas_E_iridis_S37_bc32__testmultiplegenomes.RAST.CDS.4708 or Pseudomonas_E_iridis_S37_bc32__testmultiplegenomes.RAST.CDS.230) or Pseudomonas_E_iridis_S37_bc32__testmultiplegenomes.RAST.CDS.5555

5. Octanoyl-CoA:oxygen 2-oxidoreductase, EC 1.3.3.6, 1.3.99.-, 1.3.99.13
   FAD + H+ + Octanoyl-CoA <-> FADH2 + (2E)-Octenoyl-CoA  (cytosol_0)
   Genes: Pseudomonas_E_iridis_S37_bc32__testmultiplegenomes.RAST.CDS.2001 or (Pseudomonas_E_iridis_S37_bc32__testmultiplegenomes.RAST.CDS.4708 or Pseudomonas_E_iridis_S37_bc32__testmultiplegenomes.RAST.CDS.230 or Pseudomonas_E_iridis_S37_bc32__testmultiplegenomes.RAST.CDS.5790 or Pseudomonas_E_iridis_S37_bc32__testmultiplegenomes.RAST.CDS.4709 or Pseudomonas_E_iridis_S37_bc32__testmultiplegenomes.RAST.CDS.1350 or Pseudomonas_E_iridis_S37_bc32__testmultiplegenomes.RAST.CDS.3613 or Pseudomonas_E_iridis_S37_bc32__testmultiplegenomes.RAST.CDS.3068 or Pseudomonas_E_iridis_S37_bc32__testmultiplegenomes.RAST.CDS.789)

6. Lauroyl-CoA:(acceptor) 2,3-oxidoreductase, EC 1.3.3.6, 1.3.99.-, 1.3.99.13
   FAD + H+ + Lauroyl-CoA <-> FADH2 + (2E)-Dodecenoyl-CoA  (cytosol_0)
   Genes: Pseudomonas_E_iridis_S37_bc32__testmultiplegenomes.RAST.CDS.2001 or (Pseudomonas_E_iridis_S37_bc32__testmultiplegenomes.RAST.CDS.1350 or Pseudomonas_E_iridis_S37_bc32__testmultiplegenomes.RAST.CDS.5790 or Pseudomonas_E_iridis_S37_bc32__testmultiplegenomes.RAST.CDS.4709 or Pseudomonas_E_iridis_S37_bc32__testmultiplegenomes.RAST.CDS.789 or Pseudomonas_E_iridis_S37_bc32__testmultiplegenomes.RAST.CDS.3068 or Pseudomonas_E_iridis_S37_bc32__testmultiplegenomes.RAST.CDS.3613 or Pseudomonas_E_iridis_S37_bc32__testmultiplegenomes.RAST.CDS.4708 or Pseudomonas_E_iridis_S37_bc32__testmultiplegenomes.RAST.CDS.230)

7. Decanoyl-CoA:(acceptor) 2,3-oxidoreductase, EC 1.3.3.6, 1.3.99.-, 1.3.99.13
   FAD + H+ + Decanoyl-CoA <-> FADH2 + (2E)-Decenoyl-CoA  (cytosol_0)
   Genes: Pseudomonas_E_iridis_S37_bc32__testmultiplegenomes.RAST.CDS.2001 or (Pseudomonas_E_iridis_S37_bc32__testmultiplegenomes.RAST.CDS.4708 or Pseudomonas_E_iridis_S37_bc32__testmultiplegenomes.RAST.CDS.230 or Pseudomonas_E_iridis_S37_bc32__testmultiplegenomes.RAST.CDS.1350 or Pseudomonas_E_iridis_S37_bc32__testmultiplegenomes.RAST.CDS.4709 or Pseudomonas_E_iridis_S37_bc32__testmultiplegenomes.RAST.CDS.5790 or Pseudomonas_E_iridis_S37_bc32__testmultiplegenomes.RAST.CDS.789 or Pseudomonas_E_iridis_S37_bc32__testmultiplegenomes.RAST.CDS.3068 or Pseudomonas_E_iridis_S37_bc32__testmultiplegenomes.RAST.CDS.3613)

8. Glutaryl-CoA:(acceptor) 2,3-oxidoreductase (decarboxylating), EC 1.3.99.7
   FAD + H+ + Glutaryl-CoA -> CO2 + Crotonyl-CoA + FADH2  (cytosol_0)
   Genes: (Pseudomonas_E_iridis_S37_bc32__testmultiplegenomes.RAST.CDS.230 or Pseudomonas_E_iridis_S37_bc32__testmultiplegenomes.RAST.CDS.4708 or Pseudomonas_E_iridis_S37_bc32__testmultiplegenomes.RAST.CDS.789 or Pseudomonas_E_iridis_S37_bc32__testmultiplegenomes.RAST.CDS.3068 or Pseudomonas_E_iridis_S37_bc32__testmultiplegenomes.RAST.CDS.3613 or Pseudomonas_E_iridis_S37_bc32__testmultiplegenomes.RAST.CDS.1350 or Pseudomonas_E_iridis_S37_bc32__testmultiplegenomes.RAST.CDS.4709 or Pseudomonas_E_iridis_S37_bc32__testmultiplegenomes.RAST.CDS.5790) or Pseudomonas_E_iridis_S37_bc32__testmultiplegenomes.RAST.CDS.4798

9. Tetradecanoyl-CoA:(acceptor) 2,3-oxidoreductase, EC 1.3.3.6, 1.3.99.-, 1.3.99.13
   FAD + H+ + Myristoyl-CoA <-> FADH2 + (2E)-Tetradecenoyl-CoA  (cytosol_0)
   Genes: Pseudomonas_E_iridis_S37_bc32__testmultiplegenomes.RAST.CDS.3613 or Pseudomonas_E_iridis_S37_bc32__testmultiplegenomes.RAST.CDS.789 or Pseudomonas_E_iridis_S37_bc32__testmultiplegenomes.RAST.CDS.3068 or Pseudomonas_E_iridis_S37_bc32__testmultiplegenomes.RAST.CDS.4709 or Pseudomonas_E_iridis_S37_bc32__testmultiplegenomes.RAST.CDS.5790 or Pseudomonas_E_iridis_S37_bc32__testmultiplegenomes.RAST.CDS.1350 or Pseudomonas_E_iridis_S37_bc32__testmultiplegenomes.RAST.CDS.230 or Pseudomonas_E_iridis_S37_bc32__testmultiplegenomes.RAST.CDS.4708

10. (S)-3-Hydroxybutanoyl-CoA 3-epimerase, EC 5.1.2.3
   (S)-3-Hydroxybutyryl-CoA <-> (R)-3-Hydroxybutanoyl-CoA  (cytosol_0)
   Genes: Pseudomonas_E_iridis_S37_bc32__testmultiplegenomes.RAST.CDS.1085 or Pseudomonas_E_iridis_S37_bc32__testmultiplegenomes.RAST.CDS.4669 or Pseudomonas_E_iridis_S37_bc32__testmultiplegenomes.RAST.CDS.3164

11. Palmitoyl-CoA:oxygen 2-oxidoreductase, EC 1.3.3.6, 1.3.8.9, 1.3.99.-
   FAD + H+ + Palmitoyl-CoA <-> FADH2 + (2E)-Hexadecenoyl-CoA  (cytosol_0)
   Genes: Pseudomonas_E_iridis_S37_bc32__testmultiplegenomes.RAST.CDS.2001 or (Pseudomonas_E_iridis_S37_bc32__testmultiplegenomes.RAST.CDS.1350 or Pseudomonas_E_iridis_S37_bc32__testmultiplegenomes.RAST.CDS.4709 or Pseudomonas_E_iridis_S37_bc32__testmultiplegenomes.RAST.CDS.5790 or Pseudomonas_E_iridis_S37_bc32__testmultiplegenomes.RAST.CDS.789 or Pseudomonas_E_iridis_S37_bc32__testmultiplegenomes.RAST.CDS.3068 or Pseudomonas_E_iridis_S37_bc32__testmultiplegenomes.RAST.CDS.3613 or Pseudomonas_E_iridis_S37_bc32__testmultiplegenomes.RAST.CDS.4708 or Pseudomonas_E_iridis_S37_bc32__testmultiplegenomes.RAST.CDS.230)

12. Hexanoyl-CoA:(acceptor) 2,3-oxidoreductase, EC 1.3.3.6, 1.3.8.1, 1.3.99.-
   FAD + H+ + Hexanoyl-CoA <-> FADH2 + (2E)-Hexenoyl-CoA  (cytosol_0)
   Genes: Pseudomonas_E_iridis_S37_bc32__testmultiplegenomes.RAST.CDS.2001 or (Pseudomonas_E_iridis_S37_bc32__testmultiplegenomes.RAST.CDS.3068 or Pseudomonas_E_iridis_S37_bc32__testmultiplegenomes.RAST.CDS.789 or Pseudomonas_E_iridis_S37_bc32__testmultiplegenomes.RAST.CDS.3613 or Pseudomonas_E_iridis_S37_bc32__testmultiplegenomes.RAST.CDS.1350 or Pseudomonas_E_iridis_S37_bc32__testmultiplegenomes.RAST.CDS.4709 or Pseudomonas_E_iridis_S37_bc32__testmultiplegenomes.RAST.CDS.5790 or Pseudomonas_E_iridis_S37_bc32__testmultiplegenomes.RAST.CDS.230 or Pseudomonas_E_iridis_S37_bc32__testmultiplegenomes.RAST.CDS.4708) or Pseudomonas_E_iridis_S37_bc32__testmultiplegenomes.RAST.CDS.5555

Genes: Pseudomonas_E_iridis_S37_bc32__testmultiplegenomes.RAST.CDS.3165, Pseudomonas_E_iridis_S37_bc32__testmultiplegenomes.RAST.CDS.2679, Pseudomonas_E_iridis_S37_bc32__testmultiplegenomes.RAST.CDS.1148, Pseudomonas_E_iridis_S37_bc32__testmultiplegenomes.RAST.CDS.885, Pseudomonas_E_iridis_S37_bc32__testmultiplegenomes.RAST.CDS.4253, Pseudomonas_E_iridis_S37_bc32__testmultiplegenomes.RAST.CDS.1086, Pseudomonas_E_iridis_S37_bc32__testmultiplegenomes.RAST.CDS.5005, Pseudomonas_E_iridis_S37_bc32__testmultiplegenomes.RAST.CDS.5006, Pseudomonas_E_iridis_S37_bc32__testmultiplegenomes.RAST.CDS.2000, Pseudomonas_E_iridis_S37_bc32__testmultiplegenomes.RAST.CDS.1085, Pseudomonas_E_iridis_S37_bc32__testmultiplegenomes.RAST.CDS.4669, Pseudomonas_E_iridis_S37_bc32__testmultiplegenomes.RAST.CDS.3164, Pseudomonas_E_iridis_S37_bc32__testmultiplegenomes.RAST.CDS.494, Pseudomonas_E_iridis_S37_bc32__testmultiplegenomes.RAST.CDS.2002, Pseudomonas_E_iridis_S37_bc32__testmultiplegenomes.RAST.CDS.1331, Pseudomonas_E_iridis_S37_bc32__testmultiplegenomes.RAST.CDS.2001, Pseudomonas_E_iridis_S37_bc32__testmultiplegenomes.RAST.CDS.4708, Pseudomonas_E_iridis_S37_bc32__testmultiplegenomes.RAST.CDS.230, Pseudomonas_E_iridis_S37_bc32__testmultiplegenomes.RAST.CDS.5790, Pseudomonas_E_iridis_S37_bc32__testmultiplegenomes.RAST.CDS.4709, Pseudomonas_E_iridis_S37_bc32__testmultiplegenomes.RAST.CDS.1350, Pseudomonas_E_iridis_S37_bc32__testmultiplegenomes.RAST.CDS.3613, Pseudomonas_E_iridis_S37_bc32__testmultiplegenomes.RAST.CDS.3068, Pseudomonas_E_iridis_S37_bc32__testmultiplegenomes.RAST.CDS.789, Pseudomonas_E_iridis_S37_bc32__testmultiplegenomes.RAST.CDS.4798, Pseudomonas_E_iridis_S37_bc32__testmultiplegenomes.RAST.CDS.5555

Subsystem: Fatty Acid Degradation